# Cardiolipin Biosynthesis CL(i-14:0/i-14:0/i-21:0/a-15:0) (SMP0062563, PW063515)

Organism: Homo sapiens
Category: Disease

## Summary
Cardiolipin (CL) is an important component of the inner mitochondrial membrane where it constitutes about 20% of the total lipid composition. It is essential for the optimal function of numerous enzymes that are involved in mitochondrial energy metabolism. (Wikipedia) Cardiolipin biosynthesis occurs mainly in the mitochondria, but there also exists an alternative synthesis route for CDP-diacylglycerol that takes place in the endoplasmic reticulum. This second route may supplement this pathway. All membrane-localized enzymes are coloured dark green in the image. First, dihydroxyacetone phosphate (or glycerone phosphate) from glycolysis is used by the cytosolic enzyme glycerol-3-phosphate dehydrogenase [NAD(+)] to synthesize sn-glycerol 3-phosphate. Second, the mitochondrial outer membrane enzyme glycerol-3-phosphate acyltransferase esterifies an acyl-group to the sn-1 position of sn-glycerol 3-phosphate to form 1-acyl-sn-glycerol 3-phosphate (lysophosphatidic acid or LPA). Third, the enzyme 1-acyl-sn-glycerol-3-phosphate acyltransferase converts LPA into phosphatidic acid (PA or 1,2-diacyl-sn-glycerol 3-phosphate) by esterifying an acyl-group to the sn-2 position of the glycerol backbone. PA is then transferred to the inner mitochondrial membrane to continue cardiolipin synthesis. Fourth, magnesium-dependent phosphatidate cytidylyltransferase catalyzes the conversion of PA into CDP-diacylglycerol. Fifth, CDP-diacylglycerol--glycerol-3-phosphate 3-phosphatidyltransferase synthesizes phosphatidylglycerophosphate (PGP). Sixth, phosphatidylglycerophosphatase and protein-tyrosine phosphatase dephosphorylates PGP to form phosphatidylglycerol (PG). Last, cardiolipin synthase catalyzes the synthesis of cardiolipin by transferring a phosphatidyl group from a second CDP-diacylglycerol to PG. It requires a divalent metal cation cofactor. Newly synthesized cardiolipins undergo remodeling, a process carried out by the enzyme tafazzin. A mutated tafazzin gene disrupts this post-synthetic remodeling and causes Barth syndrome (BTHS), an X-linked human disease (PMID: 16973164). BTHS patients seem to lack acyl specificity and consequently, many potential cardiolipin species can exist (PMID: 16226238).

## Steps
1. NADH + Dihydroxyacetone phosphate + Hydrogen Ion => NAD + Glycerol 3-phosphate; enzyme: Glycerol-3-phosphate dehydrogenase [NAD(+)], cytoplasmic (GPD1)
2. Isotetradecanoyl-CoA + Glycerol 3-phosphate => Coenzyme A + LPA(i-14:0/0:0); enzyme: Glycerol-3-phosphate acyltransferase 1, mitochondrial (GPAM)
3. LPA(i-14:0/0:0) + Isotetradecanoyl-CoA => Coenzyme A + PA(i-14:0/i-14:0); enzyme: 1-acyl-sn-glycerol-3-phosphate acyltransferase epsilon (AGPAT5)
4. PA(i-14:0/i-14:0) + Cytidine triphosphate => CDP-DG(i-14:0/i-14:0) + Pyrophosphate; enzyme: Phosphatidate cytidylyltransferase 2 (CDS2); EC 2.7.7.41
5. CDP-DG(i-14:0/i-14:0) + Glycerol 3-phosphate => Cytidine monophosphate + PGP(i-14:0/i-14:0); enzyme: CDP-diacylglycerol--glycerol-3-phosphate 3-phosphatidyltransferase, mitochondrial (PGS1); EC 2.7.8.5
6. PGP(i-14:0/i-14:0) + Water => PG(i-14:0/i-14:0) + Phosphate; enzyme: Phosphatidylglycerophosphatase and protein-tyrosine phosphatase 1 (PTPMT1)
7. PG(i-14:0/i-14:0) + CDP-DG(i-21:0/a-15:0) => CL(i-14:0/i-14:0/i-21:0/a-15:0) + Cytidine monophosphate; enzyme: Cardiolipin synthase (CRLS1)

## Linked pathways
Glycolysis via Dihydroxyacetone phosphate

## Proteins
Phosphatidate cytidylyltransferase 2 (CDS2, O95674); Cardiolipin synthase (CRLS1, Q9UJA2); CDP-diacylglycerol--glycerol-3-phosphate 3-phosphatidyltransferase, mitochondrial (PGS1, Q32NB8); Glycerol-3-phosphate acyltransferase 1, mitochondrial (GPAM, Q9HCL2); Glycerol-3-phosphate dehydrogenase [NAD(+)], cytoplasmic (GPD1, P21695); Phosphatidylglycerophosphatase and protein-tyrosine phosphatase 1 (PTPMT1, Q8WUK0); 1-acyl-sn-glycerol-3-phosphate acyltransferase epsilon (AGPAT5, Q9NUQ2)

## Metabolites
CDP-DG(i-14:0/i-14:0); CDP-DG(i-21:0/a-15:0); CL(i-14:0/i-14:0/i-21:0/a-15:0); Coenzyme A; Cytidine monophosphate; Cytidine triphosphate; Dihydroxyacetone phosphate; Glycerol 3-phosphate; Hydrogen Ion; Isotetradecanoyl-CoA; LPA(i-14:0/0:0); NAD; NADH; PA(i-14:0/i-14:0); PG(i-14:0/i-14:0); PGP(i-14:0/i-14:0); Phosphate; Pyrophosphate; Water

## References
PMID 16678169, PMID 21173190, PMID 22409430, PMID 18238778, PMID 16460752, PMID 24549054, PMID 7772607, PMID 14702039, PMID 17974005